Glycosphingolipid metabolism in an organism or community that the file does not name
Subsystem of workspaceWorkingMsiModel25Aug (franciscozorrilla/Chalmers-iGEM2018), a genome-scale metabolic model of an organism or community that the file does not name. It holds 10 reactions and 69 genes.

reaction | equation | compartment | EC | gene rule | PMID
HMR_0834 | H2O + GM4 => D-galactosyl-N-acylsphingosine + N-acetylneuraminate | system | 3.2.1.18 | NEU2 or TICRR or NEU3 or NEU4 or NEU1 | -
HMR_0792 | D-galactosyl-N-acylsphingosine + PAPS => PAP + sulfatide | system | 2.8.2.11 | GAL3ST1 | -
HMR_0915 | PAPS + psychosine <=> PAP + psychosine sulfate | system | 2.8.2.11 | GAL3ST1 | -
HMR_0790 | H2O + sulfatide => D-galactosyl-N-acylsphingosine + sulfate | system | 3.1.6.8 | ARSD or ARSA or ARSE | -
HMR_0793: Galactosylceramidase | D-galactosyl-N-acylsphingosine + H2O => ceramide pool + glucose | system | 3.2.1.46 | GALC | -
HMR_0919 | ceramide pool + UDP-galactose => D-galactosyl-N-acylsphingosine + UDP | system | 2.4.1.45 | UGT8 | -
HMR_0924 | D-galactosyl-N-acylsphingosine + UDP-galactose => digalactosylceramide + UDP | system | 2.4.1.- | GLT8D1 or B4GALT7 or PIGV or PIGB or POMGNT1 or B4GALT1 or UGGT2 or GALNTL5 or GALNT7 or B4GALT2 or A4GNT or B4GALT6 or PIGZ or GLT8D2 or B4GALT4 or GCNT7 or STT3A or UGGT1 or B4GALNT3 or PIGM or OGT or GBGT1 or B3GNT7 or B4GALT5 or B4GALT3 or B3GALT2 or B3GALNT2 or POGLUT1 or STT3B or B4GALNT2 or MGAT5B or B3GNT2 or B3GALT1 or FUT9 or FUT10 or B3GNTL1 or B3GNT4 or B3GNT5 or B3GNT8 or B3GNT3 or FUT7 or B4GALNT4 or B3GALT5 or B3GLCT or ALG1L or FUT4 or FUT11 or B3GNT6 or GLT6D1 or MGAT4D or ENSG00000205318 or B3GNT9 or ALG1L2 or LOC100288842 | -
HMR_0914 | H2O + psychosine => galactose + sphingosine | system | 3.2.1.46 | GALC | -
HMR_0835: HMR 0835 | GM2 + GM2A => GM2A-GM2 | system | - | GM2A | -
HMR_0836: Beta-N-Acetylhexosaminidase | GM2A-GM2 + H2O => GM2A + GM3 + N-acetylgalactosamine | system | 3.2.1.52 | HEXB or HEXDC or HEXA | -